Cardiolipin Biosynthesis CL(14:0/18:1(9Z)/22:6(4Z,7Z,10Z,13Z,16Z,19Z)/22:5(4Z,7Z,10Z,13Z,16Z)) (PW222690)

Organism: Homo sapiens
Category: Metabolic

Summary
Cardiolipin (CL) is an important component of the inner mitochondrial membrane where it constitutes about 20% of the total lipid composition. It is essential for the optimal function of numerous enzymes that are involved in mitochondrial energy metabolism (Wikipedia). Cardiolipin biosynthesis occurs mainly in the mitochondria, but there also exists an alternative synthesis route for CDP-diacylglycerol that takes place in the endoplasmic reticulum. This second route may supplement this pathway. All membrane-localized enzymes are coloured dark green in the image. First, dihydroxyacetone phosphate (or glycerone phosphate) from glycolysis is used by the cytosolic enzyme glycerol-3-phosphate dehydrogenase [NAD(+)] to synthesize sn-glycerol 3-phosphate. Second, the mitochondrial outer membrane enzyme glycerol-3-phosphate acyltransferase esterifies an acyl-group to the sn-1 position of sn-glycerol 3-phosphate to form 1-acyl-sn-glycerol 3-phosphate (lysophosphatidic acid or LPA). Third, the enzyme 1-acyl-sn-glycerol-3-phosphate acyltransferase converts LPA into phosphatidic acid (PA or 1,2-diacyl-sn-glycerol 3-phosphate) by esterifying an acyl-group to the sn-2 position of the glycerol backbone. PA is then transferred to the inner mitochondrial membrane to continue cardiolipin synthesis. Fourth, magnesium-dependent phosphatidate cytidylyltransferase catalyzes the conversion of PA into CDP-diacylglycerol. Fifth, CDP-diacylglycerol--glycerol-3-phosphate 3-phosphatidyltransferase synthesizes phosphatidylglycerophosphate (PGP). Sixth, phosphatidylglycerophosphatase and protein-tyrosine phosphatase dephosphorylates PGP to form phosphatidylglycerol (PG). Last, cardiolipin synthase catalyzes the synthesis of cardiolipin by transferring a phosphatidyl group from a second CDP-diacylglycerol to PG. It requires a divalent metal cation cofactor.

Proteins
Glycerol-3-phosphate dehydrogenase [NAD(+)], cytoplasmic (GPD1, P21695); 1-Acyl-sn-glycerol-3-phosphate acyltransferase epsilon (AGPAT5, Q9NUQ2); Phosphatidate cytidylyltransferase 2 (CDS2, O95674); CDP-diacylglycerol--glycerol-3-phosphate 3-phosphatidyltransferase, mitochondrial (PGS1, Q32NB8); Phosphatidylglycerophosphatase and protein-tyrosine phosphatase 1 (PTPMT1, Q8WUK0); Cardiolipin synthase (CRLS1, Q9UJA2); Glycerol-3-phosphate acyltransferase

Genes in the diagram
GPAM

Metabolites
CDP-DG(14:0/18:1(9Z)); Coenzyme A; Cytidine monophosphate; Cytidine triphosphate; Dihydroxyacetone phosphate; Glycerol 3-phosphate; Hydrogen Ion; LysoPA(14:0/0:0); NAD; NADH; Oleoyl-CoA; PA(14:0/18:1(9Z)); PG(16:0/16:0); PGP(14:0/18:1(9Z)); Phosphate; Pyrophosphate; Tetradecanoyl-CoA ; Water

Reactions among these elements
1. Dihydroxyacetone phosphate + NADH => Glycerol 3-phosphate + NAD; catalyst: Glycerol-3-phosphate dehydrogenase [NAD(+)], cytoplasmic (GPD1)
2. CDP-DG(14:0/18:1(9Z)) + Glycerol 3-phosphate => PGP(14:0/18:1(9Z)) + Cytidine monophosphate; catalyst: CDP-diacylglycerol--glycerol-3-phosphate 3-phosphatidyltransferase, mitochondrial
3. Tetradecanoyl-CoA  + Glycerol 3-phosphate => Coenzyme A + LysoPA(14:0/0:0); catalyst: Glycerol-3-phosphate acyltransferase (GPAM), glycerol-3-phosphate acyltransferase
4. LysoPA(14:0/0:0) + Oleoyl-CoA => Coenzyme A + PA(14:0/18:1(9Z)); catalyst: 1-Acyl-sn-glycerol-3-phosphate acyltransferase epsilon

References
PMID 16678169, PMID 21173190, PMID 22409430, PMID 16460752